ecoli_k12 (kshitijtandon/fisabio-gapseq-workshop): 3-chlorocatechol degradation I (ortho)
Organism: an organism or community that the file does not name
13 reactions and 9 genes.

1. 4-Carboxymethylenebut-2-en-4-olide lactonohydrolase (rxn02747_c0), EC 3.1.1.45
   H2O + 4-Carboxymethylenebut-2-en-4-olide => H+ + Maleylacetate  (cytosol)
   Genes: YP_026268.1
   KEGG R03893; MetaNetX MNXR108508

2. 3-oxoadipate:NAD+ oxidoreductase (rxn02141_c0), EC 1.3.1.32
   H+ + NADH + Maleylacetate => NAD + 3-Oxoadipate  (cytosol)
   Genes: NP_414846.1 or NP_415816.1 or NP_415903.4 or NP_415933.1 or NP_415961.1 or NP_416042.2 or NP_417147.1 or NP_418045.4
   KEGG R02988; MetaNetX MNXR107871

3. 3-oxoadipate:NADP+ oxidoreductase (rxn02142_c0), EC 1.3.1.32
   H+ + NADPH + Maleylacetate => NADP + 3-Oxoadipate  (cytosol)
   Genes: NP_414846.1 or NP_415816.1 or NP_415903.4 or NP_415933.1 or NP_415961.1 or NP_416042.2 or NP_417147.1 or NP_418045.4
   KEGG R02989; MetaNetX MNXR107872

4. 5-fluoromuconolactone lactonohydrolase (rxn07908_c0), EC 3.1.1.45
   H2O + 5-Fluoromuconolactone <=> 2 H+ + Maleylacetate + F-  (cytosol)
   Genes: YP_026268.1
   KEGG R08120; MetaNetX MNXR111699

5. 4-fluoromuconolactone lactonohydrolase (rxn07909_c0), EC 3.1.1.45
   H2O + 4-Fluoromuconolactone <=> 2 H+ + Maleylacetate + F-  (cytosol)
   Genes: YP_026268.1
   KEGG R08121; MetaNetX MNXR111700

6. Protoanemonin lactonohydrolase (rxn03800_c0), EC 3.1.1.45
   H2O + Protoanemonin => H+ + cis-Acetylacrylate  (cytosol)
   Genes: YP_026268.1
   KEGG R05510; MetaNetX MNXR109646

7. rxn03801 (rxn03801_c0), EC 3.1.1.45
   H2O + cis-2-Chlorodienelactone => H+ + 2-Chloromaleylacetate  (cytosol)
   Genes: YP_026268.1
   KEGG R05511; MetaNetX MNXR109647

8. 4-carboxymethylenebut-2-en-4-olide lactonohydrolase (rxn04650_c0), EC 3.1.1.45
   H2O + 2,5-Dichloro-carboxymethylenebut-2-en-4-olide => H+ + 2,5-Dichloro-4-oxohex-2-enedioate  (cytosol)
   Genes: YP_026268.1
   KEGG R06835; MetaNetX MNXR110580

9. 4-carboxymethylenebut-2-en-4-olide lactonohydrolase (rxn04653_c0), EC 3.1.1.45
   H2O + trans-4-Carboxymethylenebut-2-en-4-olide => H+ + Maleylacetate  (cytosol)
   Genes: YP_026268.1
   KEGG R06838; MetaNetX MNXR110582

10. 2,3,5-trichlorodienelactone lactonohydrolase (rxn15998_c0), EC 3.1.1.45
   H2O + 2,3,5-Trichlorodienelactone => H+ + 2,3,5-Trichloromaleylacetate  (cytosol)
   Genes: YP_026268.1

11. dienelactone hydrolase (rxn16082_c0), EC 3.1.1.45
   H2O + 3-Chloro-2-methyldienelactone => H+ + 3-Chloro-2-methylmaleylacetate  (cytosol)
   Genes: YP_026268.1

12. dienelactone hydrolase (rxn16084_c0), EC 3.1.1.45
   H2O + 2-Chloro-5-methyl-cis-dienelactone => H+ + 2-Chloro-5-methylmaleylacetate  (cytosol)
   Genes: YP_026268.1

13. maleylacetate reductase (rxn16086_c0), EC 1.3.1.32
   H+ + NADH + 5-Methylmaleylacetate => NAD + 2-Methyl-3-oxoadipate  (cytosol)
   Genes: NP_414846.1 or NP_415816.1 or NP_415903.4 or NP_415933.1 or NP_415961.1 or NP_416042.2 or NP_417147.1 or NP_418045.4